# Metabolic pathways - Methylocapsa polymorpha (part 6 of 7)
KEGG pathway mpol01100
Organism: Methylocapsa polymorpha (Prokaryotes > Bacteria > Alphaproteobacteria > Methylocapsa)
Derived from the reference map by orthology, which does not show that the pathway is active here.

## Further reactions
* L-Tyrosine + 3,4-Dihydroxy-L-phenylalanine <=> Dopaquinone. 3,4-Dihydroxy-L-phenylalanine + L-Tyrosine + Oxygen <=> Dopaquinone + 3,4-Dihydroxy-L-phenylalanine + H2O (R02078, EC 1.14.18.1). Catalysed by tyrosinase: RZS28_03725.
* Mandelonitrile <=> Prunasin. Prunasin + H2O <=> Mandelonitrile + D-Glucose (R02558, EC 3.2.1.21). Catalysed by beta-glucosidase: RZS28_17680.
* Prunasin <=> Amygdalin. Prunasin + D-Glucose <=> Amygdalin + H2O (R02985, EC 3.2.1.21). Catalysed by beta-glucosidase: RZS28_17680.
* Quercetin <=> Isoquercitrin. Isoquercitrin + H2O <=> Quercetin + beta-D-Glucose (R13065, EC 3.2.1.21). Catalysed by beta-glucosidase: RZS28_17680.
* Itaconate <=> Itaconyl-CoA. ATP + Itaconate + CoA <=> ADP + Orthophosphate + Itaconyl-CoA (R02404, EC 6.2.1.5). Catalysed by succinyl-CoA synthetase alpha subunit: sucD; succinyl-CoA synthetase beta subunit: sucC.
* GTP <=> GMP. GTP + H2O <=> GMP + Diphosphate (R00426, EC 3.6.1.9). Catalysed by nucleoside triphosphate diphosphatase: mazG.
* GTP <=> Guanosine 3'-diphosphate 5'-triphosphate. ATP + GTP <=> AMP + Guanosine 3'-diphosphate 5'-triphosphate (R00429, EC 2.7.6.5). Catalysed by GTP diphosphokinase / guanosine-3',5'-bis(diphosphate) 3'-diphosphatase: RZS28_14985.
* Guanosine 3'-diphosphate 5'-triphosphate <=> Guanosine 3',5'-bis(diphosphate). Guanosine 3'-diphosphate 5'-triphosphate + H2O <=> Guanosine 3',5'-bis(diphosphate) + Orthophosphate (R03409, EC 3.6.1.11, 3.6.1.40). Catalysed by exopolyphosphatase / guanosine-5'-triphosphate,3'-diphosphate pyrophosphatase: RZS28_02205, RZS28_04210.
* Guanosine 3',5'-bis(diphosphate) <=> GDP. Guanosine 3',5'-bis(diphosphate) + H2O <=> GDP + Diphosphate (R00336, EC 3.1.7.2). Catalysed by GTP diphosphokinase / guanosine-3',5'-bis(diphosphate) 3'-diphosphatase: RZS28_14985.
* GDP <=> GTP. GTP + Pyruvate <=> GDP + Phosphoenolpyruvate (R00430, EC 2.7.1.40). Catalysed by pyruvate kinase: pyk.
* GTP <=> 3',5'-Cyclic GMP. GTP <=> 3',5'-Cyclic GMP + Diphosphate (R00434, EC 4.6.1.1). Catalysed by adenylate cyclase: RZS28_00535, RZS28_15515.
* Guanine <=> GMP. GMP + Diphosphate <=> Guanine + 5-Phospho-alpha-D-ribose 1-diphosphate (R01229, EC 2.4.2.22). Catalysed by xanthine phosphoribosyltransferase: gpt (RZS28_14440).
* Xanthine <=> Xanthosine 5'-phosphate. Xanthosine 5'-phosphate + Diphosphate <=> Xanthine + 5-Phospho-alpha-D-ribose 1-diphosphate (R02142, EC 2.4.2.22). Catalysed by xanthine phosphoribosyltransferase: gpt.
* Xanthosine 5'-phosphate <=> Xanthosine. Xanthosine 5'-phosphate + H2O <=> Xanthosine + Orthophosphate (R02719, EC 3.1.3.5). Catalysed by 5'/3'-nucleotidase: surE.
* dGTP <=> dGMP. dGTP + H2O <=> dGMP + Diphosphate (R01855, EC 3.6.1.-). Catalysed by XTP/dITP diphosphohydrolase: rdgB (RZS28_05825).
* dGTP <=> Deoxyguanosine. dGTP + H2O <=> Deoxyguanosine + Triphosphate (R01856, EC 3.1.5.1). Catalysed by dGTPase: RZS28_16935.
* Deoxyguanosine <=> dGMP. dGMP + H2O <=> Deoxyguanosine + Orthophosphate (R01968, EC 3.1.3.5, 3.1.3.89). Catalysed by 5'/3'-nucleotidase: surE; 5'-nucleotidase: RZS28_01625, RZS28_19820.
* Dihydrofolate <=> Folate. Dihydrofolate + NAD+ <=> Folate + NADH + H+ (R02235, EC 1.5.1.3). Catalysed by dihydrofolate reductase: RZS28_18305.
* Folate <=> Tetrahydrofolate. Tetrahydrofolate + 2 NAD+ <=> Folate + 2 NADH + 2 H+ (R00937, EC 1.5.1.3). Catalysed by dihydrofolate reductase: RZS28_18305.
* Folinic acid <=> 5,10-Methenyltetrahydrofolate. ATP + Folinic acid + H+ <=> ADP + Orthophosphate + 5,10-Methenyltetrahydrofolate (R02301, EC 6.3.3.2). Catalysed by 5-formyltetrahydrofolate cyclo-ligase: RZS28_04825.
* Tetrahydrofolate <=> 10-Formyltetrahydrofolate. L-Methionyl-tRNA + 10-Formyltetrahydrofolate <=> Tetrahydrofolate + N-Formylmethionyl-tRNA (R03940, EC 2.1.2.9). Catalysed by methionyl-tRNA formyltransferase: fmt (RZS28_01765).
* Tetrahydrofolate <=> 5,10-Methenyltetrahydrofolate. 5'-Phosphoribosylglycinamide + 5,10-Methenyltetrahydrofolate + H2O <=> 5'-Phosphoribosyl-N-formylglycinamide + Tetrahydrofolate (R04326, EC 2.1.2.2). Catalysed by phosphoribosylglycinamide formyltransferase 1: purN, RZS28_18445.
* Folate <=> Tetrahydrofolate. Tetrahydrofolate + 2 NADP+ <=> Folate + 2 NADPH + 2 H+ (R00940, EC 1.5.1.3). Catalysed by dihydrofolate reductase: RZS28_18305.
* Dihydrofolate <=> Folate. Dihydrofolate + NADP+ <=> Folate + NADPH + H+ (R02236, EC 1.5.1.3). Catalysed by dihydrofolate reductase: RZS28_18305.
* L-Methionine <=> Methanethiol. O-Acetyl-L-homoserine + Methanethiol <=> L-Methionine + Acetate (R00651, EC 2.5.1.49). Catalysed by O-acetylhomoserine (thiol)-lyase: RZS28_15690.
* Methanethiol <=> Hydrogen sulfide. Methanethiol + Oxygen + H2O <=> Hydrogen sulfide + Formaldehyde + Hydrogen peroxide (R01851, EC 1.8.3.4). Catalysed by methanethiol oxidase: RZS28_06760.
* Thiosulfate <=> Sulfite. Thiosulfate + Cyanide ion <=> Sulfite + Thiocyanate (R01931, EC 2.8.1.1). Catalysed by thiosulfate/3-mercaptopyruvate sulfurtransferase: sseA.
* Adenosine <=> Adenine. Adenosine + Orthophosphate <=> Adenine + alpha-D-Ribose 1-phosphate (R01561, EC 2.4.2.1). Catalysed by purine-nucleoside/S-methyl-5'-thioadenosine phosphorylase / adenosine deaminase: RZS28_01780.
* AMP <=> Adenine. AMP + Diphosphate <=> Adenine + 5-Phospho-alpha-D-ribose 1-diphosphate (R00190, EC 2.4.2.7). Catalysed by adenine phosphoribosyltransferase: RZS28_05810.
* ATP <=> AMP. ATP + H2O <=> AMP + Diphosphate (R00087, EC 3.6.1.9). Catalysed by nucleoside triphosphate diphosphatase: mazG.
* ATP <=> 3',5'-Cyclic AMP. ATP <=> 3',5'-Cyclic AMP + Diphosphate (R00089, EC 4.6.1.1). Catalysed by adenylate cyclase: RZS28_00535, RZS28_15515.
* dATP <=> dADP. dATP + Pyruvate <=> dADP + Phosphoenolpyruvate (R01138, EC 2.7.1.40). Catalysed by pyruvate kinase: pyk.
* dADP <=> dAMP. ATP + dAMP <=> ADP + dADP (R01547, EC 2.7.4.3). Catalysed by adenylate kinase: RZS28_16550.
* dAMP <=> Deoxyadenosine. dAMP + H2O <=> Deoxyadenosine + Orthophosphate (R02088, EC 3.1.3.5, 3.1.3.89). Catalysed by 5'/3'-nucleotidase: surE; 5'-nucleotidase: RZS28_01625, RZS28_19820.
* Methanesulfonic acid <=> Sulfite. Methanesulfonic acid + NADH + H+ + Oxygen <=> Formaldehyde + NAD+ + Sulfite + H2O (R09513, EC 1.14.13.111). Catalysed by toluene monooxygenase system ferredoxin subunit: RZS28_02420.
* S-Methyl-5-thio-D-ribulose 1-phosphate <=> S-Methyl-1-thio-D-xylulose 5-phosphate (R12718, EC 5.3.3.23). Catalysed by S-methyl-5-thioribulose 1-phosphate isomerase: RZS28_10305.
* S-Methyl-1-thio-D-xylulose 5-phosphate <=> 1-Deoxy-D-xylulose 5-phosphate. S-Methyl-1-thio-D-xylulose 5-phosphate + Glutathione <=> 1-Deoxy-D-xylulose 5-phosphate + S-(Methylsulfanyl)glutathione (R12946, EC 2.8.4.6). Catalysed by S-methyl-1-thioxylulose 5-phosphate methylthiotransferase: RZS28_10315.
* Cob(II)yrinate a,c diamide <=> Cob(I)yrinate a,c diamide. 2 Cob(II)yrinate a,c diamide + Reduced FMN <=> 2 Cob(I)yrinate a,c diamide + FMN + 2 H+ (R05218, EC 1.16.8.-). Catalysed by cob(II)yrinic acid a,c-diamide reductase: RZS28_14600.
* Cob(I)yrinate a,c diamide <=> Adenosyl cobyrinate a,c diamide. Cob(I)yrinate a,c diamide + ATP <=> Adenosyl cobyrinate a,c diamide + Triphosphate (R05220, EC 2.5.1.17). Catalysed by cob(I)alamin adenosyltransferase: RZS28_13510; cob(I)alamin adenosyltransferase: cobO.
* 1-(5'-Phosphoribosyl)-5-amino-4-imidazolecarboxamide <=> 5-Amino-4-imidazolecarboxyamide. 1-(5'-Phosphoribosyl)-5-amino-4-imidazolecarboxamide + Diphosphate <=> 5-Amino-4-imidazolecarboxyamide + 5-Phospho-alpha-D-ribose 1-diphosphate (R04378, EC 2.4.2.7). Catalysed by adenine phosphoribosyltransferase: RZS28_05810.
* Dimethylallyl diphosphate <=> tRNA containing 6-isopentenyladenosine. Dimethylallyl diphosphate + tRNA adenine <=> Diphosphate + tRNA containing 6-isopentenyladenosine (R01122, EC 2.5.1.75). Catalysed by tRNA dimethylallyltransferase: miaA (RZS28_16085).
* 3-Methyl-2-oxobutanoic acid <=> [Dihydrolipoyllysine-residue (2-methylpropanoyl)transferase] S-(2-methylpropanoyl)dihydrolipoyllysine. 3-Methyl-2-oxobutanoic acid + Enzyme N6-(lipoyl)lysine <=> [Dihydrolipoyllysine-residue (2-methylpropanoyl)transferase] S-(2-methylpropanoyl)dihydrolipoyllysine + CO2 (R01701, EC 1.2.4.4). Catalysed by 2-oxoisovalerate dehydrogenase E1 component subunit alpha: pdhA; 2-oxoisovalerate dehydrogenase E1 component subunit beta: RZS28_06670.
* 2-Oxobutanoate <=> 2-(alpha-Hydroxypropyl)thiamine diphosphate. 2-Oxobutanoate + Thiamin diphosphate <=> 2-(alpha-Hydroxypropyl)thiamine diphosphate + CO2 (R10996, EC 1.2.4.4). Catalysed by 2-oxoisovalerate dehydrogenase E1 component subunit alpha: pdhA; 2-oxoisovalerate dehydrogenase E1 component subunit beta: RZS28_06670.
* 2-(alpha-Hydroxypropyl)thiamine diphosphate <=> Enzyme N6-(S-propyldihydrolipoyl)lysine. 2-(alpha-Hydroxypropyl)thiamine diphosphate + Enzyme N6-(lipoyl)lysine <=> Enzyme N6-(S-propyldihydrolipoyl)lysine + Thiamin diphosphate (R10997, EC 1.2.4.4). Catalysed by 2-oxoisovalerate dehydrogenase E1 component subunit alpha: pdhA; 2-oxoisovalerate dehydrogenase E1 component subunit beta: RZS28_06670.
* (S)-3-Methyl-2-oxopentanoic acid <=> [Dihydrolipoyllysine-residue (2-methylpropanoyl)transferase] S-(2-methylbutanoyl)dihydrolipoyllysine. (S)-3-Methyl-2-oxopentanoic acid + Enzyme N6-(lipoyl)lysine <=> [Dihydrolipoyllysine-residue (2-methylpropanoyl)transferase] S-(2-methylbutanoyl)dihydrolipoyllysine + CO2 (R04225, EC 1.2.4.4). Catalysed by 2-oxoisovalerate dehydrogenase E1 component subunit alpha: pdhA; 2-oxoisovalerate dehydrogenase E1 component subunit beta: RZS28_06670.
* (S)-2-Methylbutanoyl-CoA <=> [Dihydrolipoyllysine-residue (2-methylpropanoyl)transferase] S-(2-methylbutanoyl)dihydrolipoyllysine. (S)-2-Methylbutanoyl-CoA + Enzyme N6-(dihydrolipoyl)lysine <=> CoA + [Dihydrolipoyllysine-residue (2-methylpropanoyl)transferase] S-(2-methylbutanoyl)dihydrolipoyllysine (R03174, EC 2.3.1.168). Catalysed by 2-oxoisovalerate dehydrogenase E2 component (dihydrolipoyl transacylase): RZS28_06675.
* D-Fructose <=> D-Fructose 6-phosphate. ATP + D-Fructose <=> ADP + D-Fructose 6-phosphate (R00760, EC 2.7.1.4). Catalysed by fructokinase: RZS28_02705.
* D-Fructose 1-phosphate <=> Glycerone phosphate. D-Fructose 1-phosphate <=> Glycerone phosphate + D-Glyceraldehyde (R02568, EC 4.1.2.13). Catalysed by fructose-bisphosphate aldolase, class I: RZS28_09715; fructose-bisphosphate aldolase, class II: fba.
* D-Mannose <=> D-Mannose 6-phosphate. Protein N(pi)-phospho-L-histidine + D-Mannose <=> Protein histidine + D-Mannose 6-phosphate (R02630, EC 2.7.1.191). Catalysed by mannose PTS system EIIA component: RZS28_00525.
* beta-D-Glucose <=> beta-D-Glucose 6-phosphate. ATP + beta-D-Glucose <=> ADP + beta-D-Glucose 6-phosphate (R01600, EC 2.7.1.2). Catalysed by glucokinase: RZS28_15605.
* alpha-D-Glucose <=> Dextrin. Dextrin + H2O <=> D-Glucose + Dextrin (R01791, EC 3.2.1.3). Catalysed by glucoamylase: RZS28_17695.
* CTP <=> CMP. CTP + H2O <=> CMP + Diphosphate (R00515, EC 3.6.1.9, 3.6.1.-). Catalysed by nucleoside triphosphate diphosphatase: mazG; nucleoside triphosphate pyrophosphatase: RZS28_01130, RZS28_07650.
* CMP <=> Cytidine. CMP + H2O <=> Cytidine + Orthophosphate (R00511, EC 3.1.3.5). Catalysed by 5'/3'-nucleotidase: surE.
* Cytidine <=> Uridine. Cytidine + H2O <=> Uridine + Ammonia (R01878, EC 3.5.4.5). Catalysed by cytidine deaminase: cdd (RZS28_04955).
* CDP <=> CMP. ATP + CMP <=> ADP + CDP (R00512, EC 2.7.4.25). Catalysed by CMP/dCMP kinase: cmk (RZS28_17500).
* dCTP <=> dUTP. dCTP + H2O <=> dUTP + Ammonia (R02325, EC 3.5.4.13). Catalysed by dCTP deaminase: RZS28_14850.
* dUDP <=> dUMP. ATP + dUMP <=> ADP + dUDP (R02098, EC 2.7.4.9). Catalysed by dTMP kinase: tmk.
* L-Lysine <=> (3S)-3,6-Diaminohexanoate (R00461, EC 5.4.3.2). Catalysed by lysine 2,3-aminomutase: RZS28_17365.
* D-Lysine <=> 6-Amino-2-oxohexanoate. D-Lysine + 2-Oxo acid <=> 6-Amino-2-oxohexanoate + D-Amino acid (R02851, EC 2.6.1.21). Catalysed by D-alanine transaminase: RZS28_16695.
* L-Serine <=> Dehydroalanine. L-Serine <=> Dehydroalanine + H2O (R00590, EC 4.3.1.17). Catalysed by L-serine dehydratase: RZS28_07685.
* L-Serine <=> 5,10-Methylenetetrahydromethanopterin. L-Serine + 5,6,7,8-Tetrahydromethanopterin <=> 5,10-Methylenetetrahydromethanopterin + Glycine + H2O (R09099, EC 2.1.2.1). Catalysed by glycine hydroxymethyltransferase: glyA.
* N-Acetyl-D-glucosamine <=> N-Acetyl-alpha-D-glucosamine 1-phosphate. N-Acetyl-D-glucosamine + ATP <=> N-Acetyl-alpha-D-glucosamine 1-phosphate + ADP (R08968, EC 2.7.1.162, 2.7.1.-). Catalysed by N-acetylmuramate 1-kinase: tsaE.
* Chitobiose <=> N-Acetyl-D-glucosamine. Chitobiose + H2O <=> 2 N-Acetyl-D-glucosamine (R00022, EC 3.2.1.52). Catalysed by beta-N-acetylhexosaminidase: nagZ (RZS28_10695).
* Uroporphyrinogen I <=> Coproporphyrinogen I. Uroporphyrinogen I <=> Coproporphyrinogen I + 4 CO2 (R04972, EC 4.1.1.37). Catalysed by uroporphyrinogen decarboxylase: hemE.
* Heme <=> Heme O. Heme + H2O + trans,trans-Farnesyl diphosphate <=> Heme O + Diphosphate (R07411, EC 2.5.1.141). Catalysed by heme o synthase: RZS28_10335.
* Heme O <=> Heme A. Heme O + H2O + 2 Acceptor <=> Heme A + 2 Reduced acceptor (R07412, EC 1.17.99.9). Catalysed by heme a synthase: RZS28_14330.
* Hydroxyproline <=> L-1-Pyrroline-3-hydroxy-5-carboxylate. Hydroxyproline + NAD+ <=> L-1-Pyrroline-3-hydroxy-5-carboxylate + NADH + H+ (R03291, EC 1.5.1.2). Catalysed by pyrroline-5-carboxylate reductase: proC.
* Hydroxyproline <=> L-1-Pyrroline-3-hydroxy-5-carboxylate. Hydroxyproline + NADP+ <=> L-1-Pyrroline-3-hydroxy-5-carboxylate + NADPH + H+ (R03293, EC 1.5.1.2). Catalysed by pyrroline-5-carboxylate reductase: proC.
* alpha-D-Ribose 1-phosphate <=> D-Ribose 5-phosphate (R01057, EC 5.4.2.2, 5.4.2.7). Catalysed by phosphoglucomutase: RZS28_02110; phosphopentomutase: RZS28_12390; phosphomannomutase / phosphoglucomutase: RZS28_09455.
* UMP <=> UTP. UTP + H2O <=> UMP + Diphosphate (R00662, EC 3.6.1.9, 3.6.1.-). Catalysed by nucleoside triphosphate diphosphatase: mazG; nucleoside triphosphate pyrophosphatase: RZS28_01130, RZS28_07650.
* UMP <=> Uridine. UMP + H2O <=> Uridine + Orthophosphate (R00963, EC 3.1.3.5). Catalysed by 5'/3'-nucleotidase: surE.
* UMP <=> Uracil. UMP + Diphosphate <=> Uracil + 5-Phospho-alpha-D-ribose 1-diphosphate (R00966, EC 2.4.2.9). Catalysed by uracil phosphoribosyltransferase: upp (RZS28_12395).
* Thiamin diphosphate <=> Thiamin triphosphate. Thiamin diphosphate + ADP <=> Thiamin triphosphate + AMP (R11319, EC 2.7.4.3). Catalysed by adenylate kinase: RZS28_16550.
* 1-Phosphatidyl-D-myo-inositol <=> Inositol 1-phosphate. 1-Phosphatidyl-D-myo-inositol + H2O <=> Inositol 1-phosphate + 1,2-Diacyl-sn-glycerol (R03332, EC 3.1.4.3). Catalysed by phospholipase C: RZS28_07010, RZS28_14690.
* Inositol 1-phosphate <=> myo-Inositol. Inositol 1-phosphate + H2O <=> myo-Inositol + Orthophosphate (R01185, EC 3.1.3.25). Catalysed by myo-inositol-1(or 4)-monophosphatase: RZS28_06440, RZS28_12730.
* Menaquinone <=> Menaquinol. Menaquinone + H+ + NADH <=> Menaquinol + NAD+ (R02964, EC 1.6.5.2). Catalysed by NAD(P)H dehydrogenase (quinone): RZS28_12970, RZS28_19505; NAD(P)H dehydrogenase (quinone): wrbA (RZS28_18285).
* 2-Polyprenyl-6-methoxyphenol <=> 2-Polyprenyl-6-methoxy-1,4-benzoquinone. 2-Polyprenyl-6-methoxyphenol + Oxygen <=> 2-Polyprenyl-6-methoxy-1,4-benzoquinone + H2O (R08773, EC 1.14.13.-). Catalysed by 2-octaprenyl-6-methoxyphenol hydroxylase: RZS28_05470.
* 2-Polyprenyl-6-methoxy-1,4-benzoquinone <=> 2-Polyprenyl-3-methyl-6-methoxy-1,4-benzoquinone. 2-Polyprenyl-6-methoxy-1,4-benzoquinone + S-Adenosyl-L-methionine <=> 2-Polyprenyl-3-methyl-6-methoxy-1,4-benzoquinone + S-Adenosyl-L-homocysteine (R08774). Catalysed by demethylmenaquinone methyltransferase / 2-methoxy-6-polyprenyl-1,4-benzoquinol methylase: ubiE.
* Links Ubiquinol and Ubiquinone. 2 Ubiquinol + Oxygen + 4 H+ <=> 2 Ubiquinone + 2 H2O + 4 H+ (R11325, EC 7.1.1.7). Catalysed by cytochrome bd ubiquinol oxidase subunit I: RZS28_00680, RZS28_08815; cytochrome bd ubiquinol oxidase subunit II: cydB (RZS28_00675), cydB (RZS28_08820).
* Links Ubiquinol and Ubiquinone. 2 Ubiquinol + Oxygen + 8 H+ <=> 2 Ubiquinone + 2 H2O + 8 H+ (R11335, EC 7.1.1.3). Catalysed by cytochrome o ubiquinol oxidase subunit II: cyoA (RZS28_11960); cytochrome o ubiquinol oxidase subunit I: cyoB (RZS28_11955).
* meso-2,6-Diaminoheptanedioate <=> UDP-N-acetylmuramoyl-L-alanyl-gamma-D-glutamyl-meso-2,6-diaminopimelate. ATP + UDP-N-acetylmuramoyl-L-alanyl-D-glutamate + meso-2,6-Diaminoheptanedioate <=> ADP + Orthophosphate + UDP-N-acetylmuramoyl-L-alanyl-gamma-D-glutamyl-meso-2,6-diaminopimelate (R02788, EC 6.3.2.13). Catalysed by UDP-N-acetylmuramoyl-L-alanyl-D-glutamate--2,6-diaminopimelate ligase: RZS28_12095.
* UDP-N-acetylmuramoyl-L-alanyl-gamma-D-glutamyl-meso-2,6-diaminopimelate <=> UDP-N-acetylmuramoyl-L-alanyl-D-glutamyl-6-carboxy-L-lysyl-D-alanyl-D-alanine. ATP + UDP-N-acetylmuramoyl-L-alanyl-gamma-D-glutamyl-meso-2,6-diaminopimelate + D-Alanyl-D-alanine <=> ADP + Orthophosphate + UDP-N-acetylmuramoyl-L-alanyl-D-glutamyl-6-carboxy-L-lysyl-D-alanyl-D-alanine (R04617, EC 6.3.2.10). Catalysed by UDP-N-acetylmuramoyl-tripeptide--D-alanyl-D-alanine ligase: RZS28_12100.
* UDP-N-acetylmuramoyl-L-alanyl-D-glutamyl-6-carboxy-L-lysyl-D-alanyl-D-alanine <=> Undecaprenyl-diphospho-N-acetylmuramoyl-L-alanyl-D-glutamyl-meso-2,6-diaminopimeloyl-D-alanyl-D-alanine. UDP-N-acetylmuramoyl-L-alanyl-D-glutamyl-6-carboxy-L-lysyl-D-alanyl-D-alanine + di-trans,poly-cis-Undecaprenyl phosphate <=> UMP + Undecaprenyl-diphospho-N-acetylmuramoyl-L-alanyl-D-glutamyl-meso-2,6-diaminopimeloyl-D-alanyl-D-alanine (R05630, EC 2.7.8.13). Catalysed by phospho-N-acetylmuramoyl-pentapeptide-transferase: mraY (RZS28_12105).
* Undecaprenyl-diphospho-N-acetylmuramoyl-L-alanyl-D-glutamyl-meso-2,6-diaminopimeloyl-D-alanyl-D-alanine <=> Undecaprenyl-diphospho-N-acetylmuramoyl-(N-acetylglucosamine)-L-alanyl-D-glutamyl-meso-2,6-diaminopimeloyl-D-alanyl-D-alanine. Undecaprenyl-diphospho-N-acetylmuramoyl-L-alanyl-D-glutamyl-meso-2,6-diaminopimeloyl-D-alanyl-D-alanine + UDP-N-acetyl-alpha-D-glucosamine <=> Undecaprenyl-diphospho-N-acetylmuramoyl-(N-acetylglucosamine)-L-alanyl-D-glutamyl-meso-2,6-diaminopimeloyl-D-alanyl-D-alanine + UDP (R05032, EC 2.4.1.227). Catalysed by UDP-N-acetylglucosamine--N-acetylmuramyl-(pentapeptide) pyrophosphoryl-undecaprenol N-acetylglucosamine transferase: murG (RZS28_12120).
* UDP-glucose <=> D-Glucose 1-phosphate. UDP-glucose + H2O <=> UMP + D-Glucose 1-phosphate (R00287, EC 3.6.1.9). Catalysed by nucleoside triphosphate diphosphatase: mazG.
* Sucrose <=> D-Glucose + D-Fructose. Sucrose + H2O <=> D-Fructose + D-Glucose (R00801, EC 3.2.1.20). Catalysed by alpha-glucosidase: RZS28_15740.
* UDP-glucose <=> alpha,alpha'-Trehalose 6-phosphate. UDP-glucose + alpha-D-Glucose 6-phosphate <=> UDP + alpha,alpha'-Trehalose 6-phosphate (R02737, EC 2.4.1.15). Catalysed by trehalose 6-phosphate synthase: otsA (RZS28_12400).
* alpha,alpha'-Trehalose 6-phosphate <=> alpha,alpha-Trehalose. alpha,alpha'-Trehalose 6-phosphate + H2O <=> alpha,alpha-Trehalose + Orthophosphate (R02778, EC 3.1.3.12). Catalysed by trehalose 6-phosphate phosphatase: otsB (RZS28_15850).
* Cellobiose <=> D-Glucose. Cellobiose + H2O <=> 2 D-Glucose (R00306, EC 3.2.1.21). Catalysed by beta-glucosidase: RZS28_17680.
* Cellodextrin <=> Cellobiose. Cellodextrin + (n-2) H2O <=> (n-2) D-Glucose + Cellobiose (R02887, EC 3.2.1.21). Catalysed by beta-glucosidase: RZS28_17680.
* beta-D-Glucoside <=> D-Glucose. beta-D-Glucoside + H2O <=> D-Glucose + ROH (R03527, EC 3.2.1.21). Catalysed by beta-glucosidase: RZS28_17680.
* O-Succinyl-L-homoserine <=> L-Homocysteine. O-Succinyl-L-homoserine + Hydrogen sulfide <=> L-Homocysteine + Succinate (R01288, EC 2.5.1.-). Catalysed by O-succinylhomoserine sulfhydrylase: RZS28_14855.
* 3-Hydroxyanthranilate <=> Cinnavalininate. 2 3-Hydroxyanthranilate + 4 Oxygen <=> Cinnavalininate + 2 Superoxide + 2 Hydrogen peroxide + 2 H+ (R02670, EC 1.11.1.6). Catalysed by catalase: RZS28_02230.
* Nicotinate D-ribonucleotide <=> Nicotinate. Nicotinate D-ribonucleotide + Diphosphate + ADP + Orthophosphate <=> Nicotinate + 5-Phospho-alpha-D-ribose 1-diphosphate + ATP + H2O + H+ (R01724, EC 6.3.4.21). Catalysed by nicotinate phosphoribosyltransferase: RZS28_05530.
* Nicotinate <=> Nicotinamide. Nicotinamide + H2O <=> Nicotinate + Ammonia (R01268, EC 3.5.1.19). Catalysed by nicotinamidase/pyrazinamidase: pncA (RZS28_05525).
* Nicotinate D-ribonucleotide <=> Deamino-NAD+. Deamino-NAD+ + H2O <=> AMP + Nicotinate D-ribonucleotide (R03004, EC 3.6.1.22, 3.6.1.9). Catalysed by NAD+ diphosphatase: nudC (RZS28_00420); nucleoside triphosphate diphosphatase: mazG.
* Nicotinate D-ribonucleotide <=> Nicotinate D-ribonucleoside. Nicotinate D-ribonucleotide + H2O <=> Nicotinate D-ribonucleoside + Orthophosphate (R03346, EC 3.1.3.5). Catalysed by 5'/3'-nucleotidase: surE.
* NAD+ <=> NADP+. ATP + NAD+ <=> ADP + NADP+ (R00104, EC 2.7.1.23). Catalysed by NAD+ kinase: RZS28_10665.
* NAD+ <=> Nicotinamide. NAD+ + Histone N6-acetyl-L-lysine + H2O <=> Nicotinamide + Histone-L-lysine + O-Acetyl-ADP-ribose + H+ (R10633, EC 2.3.1.286). Catalysed by NAD-dependent protein deacetylase/lipoamidase: RZS28_16590.
* NAD+ <=> Nicotinamide. NAD+ + Protein N6-acetyl-L-lysine + H2O <=> Nicotinamide + Protein lysine + O-Acetyl-ADP-ribose + H+ (R10634, EC 2.3.1.286). Catalysed by NAD-dependent protein deacetylase/lipoamidase: RZS28_16590.
* NAD+ <=> NADP+. NADPH + NAD+ + H+ <=> NADP+ + NADH + H+ (R13176, EC 7.1.1.1). Catalysed by proton-translocating NAD(P)+ transhydrogenase subunit alpha: RZS28_07505, RZS28_07510; proton-translocating NAD(P)+ transhydrogenase subunit beta: RZS28_07515.
* dGDP <=> dGTP. dGTP + Pyruvate <=> dGDP + Phosphoenolpyruvate (R01858, EC 2.7.1.40). Catalysed by pyruvate kinase: pyk.
* dGDP <=> dGMP. ATP + dGMP <=> ADP + dGDP (R02090, EC 2.7.4.8). Catalysed by guanylate kinase: gmk.
* dCDP <=> dCMP. ATP + dCMP <=> ADP + dCDP (R01665, EC 2.7.4.25). Catalysed by CMP/dCMP kinase: cmk.
* Links Enzyme N6-(lipoyl)lysine + 4-Methyl-2-oxopentanoate and [Dihydrolipoyllysine-residue (2-methylpropanoyl)transferase] S-(3-methylbutanoyl)dihydrolipoyllysine. 4-Methyl-2-oxopentanoate + Enzyme N6-(lipoyl)lysine <=> [Dihydrolipoyllysine-residue (2-methylpropanoyl)transferase] S-(3-methylbutanoyl)dihydrolipoyllysine + CO2 (R01702, EC 1.2.4.4). Catalysed by 2-oxoisovalerate dehydrogenase E1 component subunit alpha: pdhA; 2-oxoisovalerate dehydrogenase E1 component subunit beta: RZS28_06670.
* L-Alanine <=> Pyruvate. L-Alanine + NAD+ + H2O <=> Pyruvate + Ammonia + NADH + H+ (R00396, EC 1.4.1.1). Catalysed by alanine dehydrogenase: ald (RZS28_11650).
* L-Alanine <=> D-Alanine (R00401, EC 5.1.1.1). Catalysed by alanine racemase: alr (RZS28_11805), alr (RZS28_17650).
* Formylmethanofuran <=> Formate. Formylmethanofuran + H2O <=> Formate + Methanofuran (R08060, EC 1.2.7.12). Catalysed by formylmethanofuran dehydrogenase subunit B: RZS28_14050.
* Formate <=> CO2. Formate + NAD+ <=> H+ + CO2 + NADH (R00519, EC 1.17.1.9). Catalysed by formate dehydrogenase: RZS28_06300; formate dehydrogenase major subunit: fdhF (RZS28_11905), fdhF (RZS28_17715), fdhF (RZS28_17870); formate dehydrogenase iron-sulfur subunit: RZS28_17710; formate dehydrogenase subunit delta: RZS28_17725; formate dehydrogenase subunit gamma: RZS28_17705; formate dehydrogenase beta subunit: RZS28_17865.
* Formate <=> Oxalate. Oxalate <=> Formate + CO2 (R00522, EC 4.1.1.2). Catalysed by oxalate decarboxylase: RZS28_07680, RZS28_15160.
* 5,10-Methenyltetrahydromethanopterin <=> 5,10-Methylenetetrahydromethanopterin. 5,10-Methylenetetrahydromethanopterin + NADP+ <=> 5,10-Methenyltetrahydromethanopterin + NADPH (R08059, EC 1.5.1.-). Catalysed by methylenetetrahydrofolate/methylenetetrahydromethanopterin dehydrogenase (NADP+): RZS28_14310; methylene-tetrahydromethanopterin dehydrogenase: RZS28_14135.
* D-Arginine <=> 5-Guanidino-2-oxopentanoate. D-Arginine + 2-Oxo acid <=> 5-Guanidino-2-oxopentanoate + D-Amino acid (R02924, EC 2.6.1.21). Catalysed by D-alanine transaminase: RZS28_16695.
* Indole <=> L-Tryptophan. L-Serine + Indole <=> L-Tryptophan + H2O (R00674, EC 4.2.1.20). Catalysed by tryptophan synthase alpha chain: trpA; tryptophan synthase beta chain: trpB.
* Pyridoxal phosphate <=> Pyridoxamine phosphate. Pyridoxamine phosphate + H2O + Oxygen <=> Pyridoxal phosphate + Ammonia + Hydrogen peroxide (R00277, EC 1.4.3.5). Catalysed by pyridoxamine 5'-phosphate oxidase: pdxH.
* Tryptamine <=> Indole-3-acetaldehyde. Tryptamine + H2O + Oxygen <=> Indole-3-acetaldehyde + Ammonia + Hydrogen peroxide (R02173, EC 1.4.3.4). Catalysed by monoamine oxidase: RZS28_01065.
* dTTP <=> dTMP. dTTP + H2O <=> dTMP + Diphosphate (R11323, EC 3.6.1.9, 3.6.1.-). Catalysed by nucleoside triphosphate diphosphatase: mazG; nucleoside triphosphate pyrophosphatase: RZS28_01130, RZS28_07650.
* Thymidine <=> dTMP. dTMP + H2O <=> Thymidine + Orthophosphate (R01569, EC 3.1.3.5, 3.1.3.89). Catalysed by 5'/3'-nucleotidase: surE; 5'-nucleotidase: RZS28_01625, RZS28_19820.
* Toluene <=> 4-Cresol. Toluene + NADH + H+ + Oxygen <=> 4-Cresol + NAD+ + H2O (R05666, EC 1.14.13.236). Catalysed by toluene monooxygenase system ferredoxin subunit: RZS28_02420.
* 7,8-Diaminononanoate <=> 8-Amino-7-(carboxyamino)nonanoate. 7,8-Diaminononanoate + CO2 <=> 8-Amino-7-(carboxyamino)nonanoate (R12933, EC 6.3.3.3). Catalysed by dethiobiotin synthetase: bioD.
* 3-Hydroxypimeloyl-CoA <=> 3-Oxopimeloyl-CoA. 3-Hydroxypimeloyl-CoA + NAD+ <=> 3-Oxopimeloyl-CoA + NADH + H+ (R05305, EC 1.1.1.35). Catalysed by 3-hydroxyacyl-CoA dehydrogenase / enoyl-CoA hydratase / 3-hydroxybutyryl-CoA epimerase: RZS28_00460; 3-hydroxyacyl-CoA dehydrogenase / enoyl-CoA hydratase / 3-hydroxybutyryl-CoA epimerase / enoyl-CoA isomerase: fadB.
* Biotin <=> Biotinyl-5'-AMP. ATP + Biotin <=> Diphosphate + Biotinyl-5'-AMP (R01074, EC 6.3.4.15). Catalysed by BirA family transcriptional regulator, biotin operon repressor / biotin---[acetyl-CoA-carboxylase] ligase: RZS28_11605.
* Biotinyl-5'-AMP <=> Holo-[carboxylase]. Biotinyl-5'-AMP + Apo-[carboxylase] <=> AMP + Holo-[carboxylase] (R05145, EC 6.3.4.15). Catalysed by BirA family transcriptional regulator, biotin operon repressor / biotin---[acetyl-CoA-carboxylase] ligase: RZS28_11605.
* HCO3- <=> CO2. HCO3- + H+ <=> CO2 + H2O (R10092, EC 4.2.1.1). Catalysed by carbonic anhydrase: RZS28_15545, RZS28_17820; carbonic anhydrase: RZS28_01480; carbonic anhydrase: RZS28_12765.
* Starch <=> alpha-D-Glucose. Starch + H2O <=> D-Glucose + Starch (R01790, EC 3.2.1.3). Catalysed by glucoamylase: RZS28_17695.
* Starch <=> Dextrin. Starch <=> Dextrin + Maltose (R02112, EC 3.2.1.1). Catalysed by maltose alpha-D-glucosyltransferase / alpha-amylase: treS (RZS28_12405).
* Maltodextrin <=> Maltose. Maltodextrin + H2O <=> Maltose (R11262, EC 3.2.1.1). Catalysed by maltose alpha-D-glucosyltransferase / alpha-amylase: treS.
* Maltose <=> D-Glucose. Maltose + H2O <=> 2 D-Glucose (R00028, EC 3.2.1.20). Catalysed by alpha-glucosidase: RZS28_15740.
* Maltose <=> alpha,alpha-Trehalose (R01557, EC 5.4.99.16). Catalysed by maltose alpha-D-glucosyltransferase / alpha-amylase: treS.
* Tetrahydrobiopterin <=> 4a-Hydroxytetrahydrobiopterin. L-Phenylalanine + Tetrahydrobiopterin + Oxygen <=> L-Tyrosine + 4a-Hydroxytetrahydrobiopterin (R07211, EC 1.14.16.1). Catalysed by phenylalanine-4-hydroxylase: phhA.
* 4a-Hydroxytetrahydrobiopterin <=> Dihydrobiopterin. 4a-Hydroxytetrahydrobiopterin <=> Dihydrobiopterin + H2O (R04734, EC 4.2.1.96). Catalysed by 4a-hydroxytetrahydrobiopterin dehydratase: RZS28_13865.
* Tetrahydrobiopterin <=> 7,8-Dihydrobiopterin. Tetrahydrobiopterin + NADP+ <=> 7,8-Dihydrobiopterin + NADPH + H+ (R11765, EC 1.5.1.3). Catalysed by dihydrofolate reductase: RZS28_18305.
* Naringenin <=> Naringenin 7-O-beta-D-glucoside. Naringenin 7-O-beta-D-glucoside + H2O <=> Naringenin + beta-D-Glucose (R13081, EC 3.2.1.21). Catalysed by beta-glucosidase: RZS28_17680.
* Tyramine <=> 4-Hydroxyphenylacetaldehyde. Tyramine + H2O + Oxygen <=> 4-Hydroxyphenylacetaldehyde + Ammonia + Hydrogen peroxide (R02382, EC 1.4.3.4). Catalysed by monoamine oxidase: RZS28_01065.
* (S)-4-Hydroxymandelonitrile <=> Dhurrin. Dhurrin + H2O <=> (S)-4-Hydroxymandelonitrile + beta-D-Glucose (R10035, EC 3.2.1.21). Catalysed by beta-glucosidase: RZS28_17680.
* 3-Dehydrosphinganine <=> Oxidized ceramide. 3-Dehydrosphinganine + Acyl-CoA <=> Oxidized ceramide + CoA (R13552, EC 2.3.1.-). Catalysed by bacterial ceramide synthase: RZS28_04390.
* Reduced FMN <=> Dimethylbenzimidazole. Reduced FMN + Oxygen <=> Dimethylbenzimidazole + D-Erythrose 4-phosphate + H2O (R09083, EC 1.13.11.79). Catalysed by 5,6-dimethylbenzimidazole synthase: bluB (RZS28_06545).
* S-(Hydroxymethyl)glutathione <=> S-Formylglutathione. S-(Hydroxymethyl)glutathione + NAD+ <=> S-Formylglutathione + NADH + H+ (R06983, EC 1.1.1.284). Catalysed by S-(hydroxymethyl)glutathione dehydrogenase / alcohol dehydrogenase: RZS28_14720.
* S-Formylglutathione <=> Formate. S-Formylglutathione + H2O <=> Formate + Glutathione (R00527, EC 3.1.2.12). Catalysed by S-formylglutathione hydrolase: fghA (RZS28_14715).
* 5,6,7,8-Tetrahydromethanopterin + Formaldehyde <=> 5,10-Methylenetetrahydromethanopterin. 5,6,7,8-Tetrahydromethanopterin + Formaldehyde <=> 5,10-Methylenetetrahydromethanopterin + H2O (R08058, EC 4.2.1.147). Catalysed by 5,6,7,8-tetrahydromethanopterin hydro-lyase: RZS28_07090, fae (RZS28_14110).
* Molybdoenzyme molybdenum cofactor <=> Guanylyl molybdenum cofactor. Molybdoenzyme molybdenum cofactor + GTP <=> Guanylyl molybdenum cofactor + Diphosphate (R11581, EC 2.7.7.77). Catalysed by molybdenum cofactor guanylyltransferase: mobA (RZS28_17880).
* Dopamine <=> 3,4-Dihydroxyphenylacetaldehyde. Dopamine + H2O + Oxygen <=> 3,4-Dihydroxyphenylacetaldehyde + Ammonia + Hydrogen peroxide (R04300, EC 1.4.3.4). Catalysed by monoamine oxidase: RZS28_01065.
* 3-Methoxytyramine <=> 3-Methoxy-4-hydroxyphenylacetaldehyde. 3-Methoxytyramine + H2O + Oxygen <=> 3-Methoxy-4-hydroxyphenylacetaldehyde + Hydrogen peroxide + Ammonia (R04890, EC 1.4.3.4). Catalysed by monoamine oxidase: RZS28_01065.
* 5-Oxoproline <=> L-Glutamate. ATP + 5-Oxoproline + 2 H2O <=> ADP + Orthophosphate + L-Glutamate (R00251, EC 3.5.2.9). Catalysed by 5-oxoprolinase (ATP-hydrolysing) subunit A: RZS28_03240.
* Propanoate <=> Propanoyl-CoA. ATP + Propanoate + CoA <=> AMP + Diphosphate + Propanoyl-CoA (R00925, EC 6.2.1.1). Catalysed by acetyl-CoA synthetase: acs.
* Propanoate <=> Propanoyl phosphate. ATP + Propanoate <=> ADP + Propanoyl phosphate (R01353, EC 2.7.2.1). Catalysed by acetate kinase: RZS28_11925.
